One subsystem of AGORA2 Clostridium botulinum A2 str Kyoto, a genome-scale metabolic model of Clostridium botulinum A2 str Kyoto, version 2.01: 15 reactions and 29 genes.

reaction | equation | compartment | EC | gene rule | PMID
N-Acetylglucosamine-6-Phosphate Deacetylase | N-acetyl-D-glucosamine 6-phosphate(2-) + H2O → Acetate + D-Glucosamine 6-phosphate | cytosol | 3.5.1.25 | WP_012705046.1 or CLM_RS15105 | -
Glucosamine-6-Phosphate Deaminase | D-Glucosamine 6-phosphate + H2O → D-Fructose 6-phosphate + Ammonium | cytosol | 3.5.99.6 | WP_003357727.1 or CLM_RS15100 | -
Glutamine-Fructose-6-Phosphate Transaminase | D-Fructose 6-phosphate + L-glutamine → D-Glucosamine 6-phosphate + L-glutamate | cytosol | 2.6.1.16 | 536232.3.3665.peg | -
UDPglucosamine 4-epimerase | UDP-glucosamine ⇌ UDP-galactosamine | cytosol | - | WP_012703901.1 or WP_012704899.1 or CLM_RS14850 or CLM_RS14350 or CLM_RS14575 | -
Hexokinase (D-Glucosamine:ATP) | ATP + D-Glucosamine → ADP + D-Glucosamine 6-phosphate + H+ | cytosol | 2.7.1.1, 2.7.1.8 | CLM_RS06220 or CLM_RS09110 | -
UDP-N-Acetylglucosamine Diphosphorylase | N-Acetyl-D-glucosamine 1-phosphate + H+ + UTP → Diphosphate + UDP-N-acetyl-alpha-D-glucosamine(2-) | cytosol | 2.7.7.23 | 536232.3.3801_5_4.peg | -
UDP-N-acetylglucosamine 2-epimerase | UDP-N-acetyl-alpha-D-glucosamine(2-) ⇌ UDP-N-acetyl-D-mannosamine | cytosol | 5.1.3.14 | WP_003357176.1 or WP_003357865.1 or CLM_RS00875 | -
beta-1,4-N-acetylmannosaminyltransferase | UDP-N-acetyl-D-mannosamine + Undecaprenyl diphospho N-acetyl-glucosamine ⇌ N-Acetyl-beta-D-mannosaminyl-1,4-N-acetyl-D- glucosaminyldiphosphoundecaprenol + H+ + UDP | cytosol | 2.4.1.187 | CLM_RS16520 | -
UDP-N-acetyl-D-glucosamine 2-epimerase (Hydrolysis) | H2O + UDP-N-acetyl-alpha-D-glucosamine(2-) ⇌ N-acetyl-D-mannosamine + H+ + UDP | cytosol | 3.2.1.183, 5.1.3.14, 5.1.3.7 | CLM_RS00875 or WP_003357865.1 or WP_003357176.1 | -
N-acetylneuraminate synthase | N-acetyl-D-mannosamine + H2O + Phosphoenolpyruvate → N-acetylneuraminate + phosphate | cytosol | 2.5.1.56, 4.1.3.19 | CLM_RS14555 or CLM_RS14355 | -
CMP Sialic Acid Synthase | N-acetylneuraminate + CTP → CMP-N-acetyl-beta-neuraminate(2-) + Diphosphate | cytosol | 2.7.7.43 | CLM_RS14450 or CLM_RS14560 or CLM_RS14360 | -
N-Acetyl-D-Mannosamine Kinase | N-acetyl-D-mannosamine + ATP → N-acetyl-D-mannosamine 6-phosphate(2-) + ADP + H+ | cytosol | 2.7.1.60 | WP_003358959.1 | -
UDP-N-Acetylglucosamine 4-Epimerase | UDP-N-acetyl-alpha-D-glucosamine(2-) ⇌ UDP-N-acetyl-D-galactosamine(2-) | cytosol | 5.1.3.7 | WP_012703901.1 or WP_012704899.1 or CLM_RS14350 or CLM_RS14850 or CLM_RS14575 | -
UDP-N-acetylglucosamine 1-carboxyvinyltransferase (EC 2.5.1.7) | Phosphoenolpyruvate + UDP-N-acetyl-alpha-D-glucosamine(2-) ⇌ phosphate + UDP-N-acetyl-3-O-(1-carboxyvinyl)-D-glucosamine | cytosol | 2.5.1.7 | CLM_RS19250 or WP_003356379.1 or WP_003359322.1 or CLM_RS00930 | -
UDPgalactopyranose mutase | UDP-D-galactose(2-) → UDP-D-galacto-1,4-furanose | cytosol | 5.4.99.9 | CLM_RS14380 or WP_012703737.1 | -

Genes: CLM_RS14555, CLM_RS14355, WP_012705046.1, CLM_RS15105, WP_003358959.1, CLM_RS14450, CLM_RS14560, CLM_RS14360, WP_012703901.1, WP_012704899.1, CLM_RS14850, CLM_RS14350, CLM_RS14575, WP_003357727.1, CLM_RS15100, 536232.3.3665.peg, CLM_RS06220, CLM_RS09110, CLM_RS16520, WP_003357176.1, WP_003357865.1, CLM_RS00875, CLM_RS19250, WP_003356379.1, WP_003359322.1, CLM_RS00930, 536232.3.3801_5_4.peg, CLM_RS14380, WP_012703737.1

Subsystem: Aminosugar metabolism